# Biosynthesis of secondary metabolites - Herbaspirillum huttiense (part 2 of 3)
KEGG pathway hhf01110
Organism: Herbaspirillum huttiense (Prokaryotes > Bacteria > Betaproteobacteria > Herbaspirillum)
Genes are placed on KEGG's reference pathway by orthology. The organism may not use every step.
Only part of this genome's gene assignments is listed here.

Shikimate pathway, phosphoenolpyruvate + erythrose-4P => chorismate (module M00022, partly present):
5) Shikimate <=> Shikimate 3-phosphate. ATP + Shikimate <=> ADP + Shikimate 3-phosphate (R02412, EC 2.7.1.71). Catalysed by shikimate kinase / 3-dehydroquinate synthase: aroB.
6) Shikimate 3-phosphate <=> 5-O-(1-Carboxyvinyl)-3-phosphoshikimate. Reaction R03460.
7) 5-O-(1-Carboxyvinyl)-3-phosphoshikimate <=> Chorismate. 5-O-(1-Carboxyvinyl)-3-phosphoshikimate <=> Chorismate + Orthophosphate (R01714, EC 4.2.3.5). Catalysed by chorismate synthase: aroC (E2K99_17000).

Trehalose biosynthesis, D-glucose-1P => trehalose (module M00565, partly present):
1) D-Glucose 1-phosphate <=> ADP-glucose. Reaction R00948.
2) ADP-glucose <=> Amylose. ADP-glucose + Amylose <=> ADP + Amylose (R02421, EC 2.4.1.21). Catalysed by starch synthase: glgA (E2K99_13300).
3) Amylose <=> Starch (R02110, EC 2.4.1.18). Catalysed by 1,4-alpha-glucan branching enzyme: glgB (E2K99_13295).
4) Starch <=> Maltodextrin. Starch + n H2O <=> (n+1) Maltodextrin (R11261, EC 3.2.1.68). Catalysed by isoamylase: glgX (E2K99_13290).
5) Maltodextrin <=> 1-alpha-D-[(1->4)-alpha-D-Glucosyl](n-1)-alpha-D-glucopyranoside (R01824, EC 5.4.99.15). Catalysed by (1->4)-alpha-D-glucan 1-alpha-D-glucosylmutase: treY (E2K99_13275).
6) 1-alpha-D-[(1->4)-alpha-D-Glucosyl](n-1)-alpha-D-glucopyranoside <=> alpha,alpha-Trehalose. 1-alpha-D-[(1->4)-alpha-D-Glucosyl](n-1)-alpha-D-glucopyranoside + H2O <=> alpha,alpha-Trehalose + Maltodextrin (R11256, EC 3.2.1.141). Catalysed by maltooligosyltrehalose trehalohydrolase: treZ (E2K99_13285).

Ornithine-ammonia cycle (module M00978, partly present):
1) Ammonia <=> L-Glutamine. Reaction R00253.
2) L-Glutamine <=> Carbamoyl phosphate. 2 ATP + L-Glutamine + HCO3- + H2O <=> 2 ADP + Orthophosphate + L-Glutamate + Carbamoyl phosphate (R00575, EC 6.3.5.5). Catalysed by carbamoyl-phosphate synthase large subunit: carB (E2K99_06910); carbamoyl-phosphate synthase small subunit: carA (E2K99_06905).
3) Carbamoyl phosphate <=> L-Citrulline. Carbamoyl phosphate + L-Ornithine <=> Orthophosphate + L-Citrulline (R01398, EC 2.1.3.3). Catalysed by ornithine carbamoyltransferase: argF (E2K99_07200).
4) L-Citrulline <=> N-(L-Arginino)succinate. ATP + L-Citrulline + L-Aspartate <=> AMP + Diphosphate + N-(L-Arginino)succinate (R01954, EC 6.3.4.5). Catalysed by argininosuccinate synthase: argG (E2K99_07195).
5) N-(L-Arginino)succinate <=> L-Arginine. N-(L-Arginino)succinate <=> Fumarate + L-Arginine (R01086, EC 4.3.2.1). Catalysed by argininosuccinate lyase: E2K99_06310, argH (E2K99_15005).
6) L-Arginine <=> CO2 + Ammonia. Reaction R13308.

C10-C20 isoprenoid biosynthesis, bacteria (module M00364, partly present):
1) Dimethylallyl diphosphate + Isopentenyl diphosphate <=> Geranyl diphosphate. Dimethylallyl diphosphate + Isopentenyl diphosphate <=> Diphosphate + Geranyl diphosphate (R01658, EC 2.5.1.1). Catalysed by farnesyl diphosphate synthase: E2K99_19595.
2) Geranyl diphosphate + Isopentenyl diphosphate <=> trans,trans-Farnesyl diphosphate. Geranyl diphosphate + Isopentenyl diphosphate <=> Diphosphate + trans,trans-Farnesyl diphosphate (R02003, EC 2.5.1.10). Catalysed by farnesyl diphosphate synthase: E2K99_19595.
3) trans,trans-Farnesyl diphosphate + Isopentenyl diphosphate <=> Geranylgeranyl diphosphate. Reaction R02061.

Further reactions:
- 3-Oxo-OPC8-CoA <=> OPC6-CoA. OPC6-CoA + Acetyl-CoA <=> CoA + 3-Oxo-OPC8-CoA (R07891, EC 2.3.1.16). Catalysed by acetyl-CoA acyltransferase: E2K99_05520, E2K99_01350.
- 3-Oxo-OPC6-CoA <=> OPC4-CoA. OPC4-CoA + Acetyl-CoA <=> CoA + 3-Oxo-OPC6-CoA (R07895, EC 2.3.1.16). Catalysed by acetyl-CoA acyltransferase: E2K99_05520, E2K99_01350.
- 3-Oxo-OPC4-CoA <=> (+)-7-Isojasmonic acid CoA. (+)-7-Isojasmonic acid CoA + Acetyl-CoA <=> CoA + 3-Oxo-OPC4-CoA (R07899, EC 2.3.1.16). Catalysed by acetyl-CoA acyltransferase: E2K99_05520, E2K99_01350.
- Geranylgeranyl diphosphate <=> Prephytoene diphosphate. 2 Geranylgeranyl diphosphate <=> Diphosphate + Prephytoene diphosphate (R02065, EC 2.5.1.32). Catalysed by 15-cis-phytoene synthase: hpnD (E2K99_13805).
- Prephytoene diphosphate <=> 15-cis-Phytoene. Prephytoene diphosphate <=> Diphosphate + 15-cis-Phytoene (R04218, EC 2.5.1.32). Catalysed by 15-cis-phytoene synthase: hpnD.
- Acetyl-CoA <=> Acetoacetyl-CoA. 2 Acetyl-CoA <=> CoA + Acetoacetyl-CoA (R00238, EC 2.3.1.16, 2.3.1.9). Catalysed by acetyl-CoA C-acetyltransferase: E2K99_01305, E2K99_05520, E2K99_19520, E2K99_20870, E2K99_23165; acetyl-CoA acyltransferase: E2K99_05520, E2K99_01350.
- (S)-3-Hydroxy-3-methylglutaryl-CoA <=> (R)-Mevalonate. (R)-Mevalonate + CoA + 2 NAD+ <=> (S)-3-Hydroxy-3-methylglutaryl-CoA + 2 NADH + 2 H+ (R02081, EC 1.1.1.88). Catalysed by hydroxymethylglutaryl-CoA reductase: E2K99_15610.
- trans-Anhydromevalonate 5-phosphate <=> Isopentenyl phosphate. trans-Anhydromevalonate 5-phosphate <=> Isopentenyl phosphate + CO2 (R12895, EC 4.1.1.126). Catalysed by flavin prenyltransferase: E2K99_20690.
- 2-Phosphoglycolate <=> Glycolate. 2-Phosphoglycolate + H2O <=> Glycolate + Orthophosphate (R01334, EC 3.1.3.18). Catalysed by phosphoglycolate phosphatase: E2K99_09605, E2K99_19985.
- Glycolate + Oxygen <=> Glyoxylate + Hydrogen peroxide (R00475, EC 1.1.3.15). Catalysed by glycolate dehydrogenase FAD-linked subunit: E2K99_19560, E2K99_23115; glycolate dehydrogenase FAD-binding subunit: glcE (E2K99_19555), glcE (E2K99_23105); glycolate dehydrogenase iron-sulfur subunit: glcF (E2K99_19550), glcF (E2K99_23110).
- Glycine <=> L-Serine. 5,10-Methylenetetrahydrofolate + Glycine + H2O <=> Tetrahydrofolate + L-Serine (R00945, EC 2.1.2.1). Catalysed by glycine hydroxymethyltransferase: E2K99_05965.
- Hydroxypyruvate <=> D-Glycerate. D-Glycerate + NAD+ <=> Hydroxypyruvate + NADH + H+ (R01388, EC 1.1.1.81). Catalysed by glyoxylate/hydroxypyruvate/2-ketogluconate reductase: E2K99_07580, E2K99_08205; glyoxylate/hydroxypyruvate reductase: E2K99_01895, E2K99_05400, E2K99_13205, E2K99_15060.
- Hydroxypyruvate <=> D-Glycerate. D-Glycerate + NADP+ <=> Hydroxypyruvate + NADPH + H+ (R01392, EC 1.1.1.79, 1.1.1.81). Catalysed by glyoxylate/hydroxypyruvate/2-ketogluconate reductase: E2K99_07580, E2K99_08205; glyoxylate/hydroxypyruvate reductase: E2K99_01895, E2K99_05400, E2K99_13205, E2K99_15060.
- Glycine <=> Ammonia. Glycine + Tetrahydrofolate + NAD+ <=> 5,10-Methylenetetrahydrofolate + Ammonia + CO2 + NADH + H+ (R01221, EC 1.4.1.27). Catalysed by dihydrolipoyl dehydrogenase: lpdA (E2K99_07365), lpdA (E2K99_15260); glycine cleavage system H protein: gcvH (E2K99_07980).
- Demethylmenaquinol <=> Menaquinol. Demethylmenaquinol + S-Adenosyl-L-methionine <=> Menaquinol + S-Adenosyl-L-homocysteine (R09736, EC 2.1.1.163). Catalysed by demethylmenaquinone methyltransferase / 2-methoxy-6-polyprenyl-1,4-benzoquinol methylase: ubiE.
- D-Fructose 6-phosphate <=> D-Mannose 6-phosphate. D-Mannose 6-phosphate <=> D-Fructose 6-phosphate (R00772, EC 5.3.1.8). Catalysed by mannose-1-phosphate guanylyltransferase / mannose-6-phosphate isomerase: E2K99_10170.
- D-Mannose 6-phosphate <=> D-Mannose 1-phosphate (R01818, EC 5.4.2.8). Catalysed by phosphomannomutase / phosphoglucomutase: E2K99_02755.
- D-Mannose 1-phosphate <=> GDP-mannose. GTP + D-Mannose 1-phosphate <=> Diphosphate + GDP-mannose (R00885, EC 2.7.7.13). Catalysed by mannose-1-phosphate guanylyltransferase: E2K99_22660; mannose-1-phosphate guanylyltransferase / mannose-6-phosphate isomerase: E2K99_10170.
- Uroporphyrinogen III <=> Precorrin 2. 2 S-Adenosyl-L-methionine + Uroporphyrinogen III <=> 2 S-Adenosyl-L-homocysteine + Precorrin 2 (R03194, EC 2.1.1.107). Catalysed by uroporphyrin-III C-methyltransferase: cobA (E2K99_15990); uroporphyrin-III C-methyltransferase: E2K99_14970.
- Anthraniloyl-CoA <=> 2-Methylquinolin-4-ol. Anthraniloyl-CoA + 2 Malonyl-CoA <=> 2-Methylquinolin-4-ol + 3 CO2 + 3 CoA (R12049, EC 2.3.1.-). Catalysed by acyl carrier protein: E2K99_18840.
- Indoleglycerol phosphate <=> Indole. Indoleglycerol phosphate <=> Indole + D-Glyceraldehyde 3-phosphate (R02340, EC 4.2.1.20). Catalysed by tryptophan synthase alpha chain: E2K99_16945; tryptophan synthase beta chain: trpB.
- L-Methionine <=> S-Adenosyl-L-methionine. Orthophosphate + Diphosphate + S-Adenosyl-L-methionine <=> ATP + L-Methionine + H2O (R00177, EC 2.5.1.6). Catalysed by S-adenosylmethionine synthetase: E2K99_22135.
- L-Serine <=> O-Acetyl-L-serine. L-Serine + Acetyl-CoA <=> O-Acetyl-L-serine + CoA (R00586, EC 2.3.1.30). Catalysed by serine O-acetyltransferase: E2K99_08000, cysE (E2K99_09480), E2K99_10185.
- dTDP-3,4-dioxo-2,6-dideoxy-D-glucose <=> dTDP-3-amino-2,3,6-trideoxy-4-keto-D-glucose. dTDP-3,4-dioxo-2,6-dideoxy-D-glucose + L-Glutamate <=> dTDP-3-amino-2,3,6-trideoxy-4-keto-D-glucose + 2-Oxoglutarate (R06631, EC 2.6.1.-). Catalysed by dTDP-3-amino-2,3,6-trideoxy-4-keto-D-glucose/dTDP-3-amino-3,4,6-trideoxy-alpha-D-glucose/dTDP-2,6-dideoxy-D-kanosamine transaminase: E2K99_02740.
- dTDP-3-oxo-4,6-dideoxy-D-glucose <=> dTDP-3-amino-3,4,6-trideoxy-D-glucose. dTDP-3-oxo-4,6-dideoxy-D-glucose + L-Glutamate <=> dTDP-3-amino-3,4,6-trideoxy-D-glucose + 2-Oxoglutarate (R06426, EC 2.6.1.106). Catalysed by dTDP-3-amino-2,3,6-trideoxy-4-keto-D-glucose/dTDP-3-amino-3,4,6-trideoxy-alpha-D-glucose/dTDP-2,6-dideoxy-D-kanosamine transaminase: E2K99_02740.
- dTDP-3-oxo-2,6-dideoxy-D-glucose <=> dTDP-2,6-dideoxy-D-kanosamine (R08928). Catalysed by dTDP-3-amino-2,3,6-trideoxy-4-keto-D-glucose/dTDP-3-amino-3,4,6-trideoxy-alpha-D-glucose/dTDP-2,6-dideoxy-D-kanosamine transaminase: E2K99_02740.
- Prephenate <=> L-Arogenate. Oxaloacetate + L-Arogenate <=> L-Aspartate + Prephenate (R01731, EC 2.6.1.57). Catalysed by aromatic-amino-acid transaminase: E2K99_16240, E2K99_22945.
- L-Arogenate <=> L-Phenylalanine. L-Arogenate <=> L-Phenylalanine + H2O + CO2 (R00691, EC 4.2.1.51, 4.2.1.91). Catalysed by cyclohexadienyl dehydratase: E2K99_22490; chorismate mutase / prephenate dehydratase: pheA.
- L-Glutamate + L-Cysteine => gamma-L-Glutamyl-L-cysteine. ATP + L-Glutamate + L-Cysteine <=> ADP + Orthophosphate + gamma-L-Glutamyl-L-cysteine (R00894, EC 6.3.2.2). Catalysed by glutamate---cysteine ligase: gshA (E2K99_00640), E2K99_07350.
- L-Histidine => Hercynine. L-Histidine + 3 S-Adenosyl-L-methionine + H+ <=> Hercynine + 3 S-Adenosyl-L-homocysteine (R01169, EC 2.1.1.44). Catalysed by L-histidine Nalpha-methyltransferase: egtD (E2K99_17800).
- trans,trans-Farnesyl diphosphate <=> di-trans,poly-cis-Undecaprenyl diphosphate. trans,trans-Farnesyl diphosphate + 8 Isopentenyl diphosphate <=> di-trans,poly-cis-Undecaprenyl diphosphate + 8 Diphosphate (R06447, EC 2.5.1.31). Catalysed by undecaprenyl diphosphate synthase: uppS (E2K99_11390).
- trans,trans-Farnesyl diphosphate <=> all-trans-Octaprenyl diphosphate. trans,trans-Farnesyl diphosphate + 5 Isopentenyl diphosphate <=> all-trans-Octaprenyl diphosphate + 5 Diphosphate (R09248, EC 2.5.1.90). Catalysed by octaprenyl-diphosphate synthase: ispB (E2K99_02085).
- S-Farnesyl protein <=> Protein C-terminal S-farnesyl-L-cysteine. S-Farnesyl protein + H2O <=> Protein C-terminal S-farnesyl-L-cysteine + Peptide (R09845, EC 3.4.24.84). Catalysed by STE24 endopeptidase: E2K99_07220.
- Acyl-carrier protein + Malonyl-CoA <=> Malonyl-[acyl-carrier protein]. Malonyl-CoA + Acyl-carrier protein <=> CoA + Malonyl-[acyl-carrier protein] (R01626, EC 2.3.1.39). Catalysed by [acyl-carrier-protein] S-malonyltransferase: fabD (E2K99_09805), E2K99_14260.
- Acetyl-CoA <=> Malonyl-CoA. ATP + Acetyl-CoA + HCO3- <=> ADP + Orthophosphate + Malonyl-CoA (R00742, EC 6.4.1.2). Catalysed by acetyl-CoA carboxylase, biotin carboxylase subunit: accC (E2K99_02230), E2K99_21300; acetyl-CoA carboxylase carboxyl transferase subunit alpha: E2K99_09520; acetyl-CoA carboxylase carboxyl transferase subunit beta: E2K99_16940; acetyl-CoA carboxylase biotin carboxyl carrier protein: E2K99_02235, E2K99_21295.
- Acetaldehyde <=> Acetate. Acetaldehyde + NAD+ + H2O <=> Acetate + NADH + H+ (R00710, EC 1.2.1.3). Catalysed by aldehyde dehydrogenase (NAD+): E2K99_04750, E2K99_05460, E2K99_11820.
- Acetate <=> Acetyl-CoA. ATP + Acetate + CoA <=> AMP + Diphosphate + Acetyl-CoA (R00235, EC 6.2.1.1). Catalysed by acetyl-CoA synthetase: E2K99_00075, acs (E2K99_07815).
- Propanoyl-CoA + Acetyl-CoA <=> 2-Methylacetoacetyl-CoA. Propanoyl-CoA + Acetyl-CoA <=> CoA + 2-Methylacetoacetyl-CoA (R00927, EC 2.3.1.16). Catalysed by acetyl-CoA acyltransferase: E2K99_05520, E2K99_01350.
- cis-beta-D-Glucosyl-2-hydroxycinnamate <=> cis-2-Hydroxycinnamate. cis-beta-D-Glucosyl-2-hydroxycinnamate + H2O <=> cis-2-Hydroxycinnamate + D-Glucose (R04998, EC 3.2.1.21). Catalysed by beta-glucosidase: bglX (E2K99_25265).
- Acetaldehyde <=> Acetate. Acetaldehyde + NADP+ + H2O <=> Acetate + NADPH + H+ (R00711, EC 1.2.1.-). Catalysed by aldehyde dehydrogenase: E2K99_09650.
- Malonyl-CoA <=> Dodecanoyl-[acyl-carrier protein]. Malonyl-CoA + Acetyl-CoA <=> Dodecanoyl-[acyl-carrier protein] (R11671). Catalysed by 3-oxoacyl-[acyl-carrier protein] reductase: E2K99_06615, fabG (E2K99_09810), E2K99_11815, E2K99_14695, E2K99_17120, fabG (E2K99_18905), E2K99_20010; enoyl-[acyl-carrier protein] reductase I: fabI (E2K99_17755); [acyl-carrier-protein] S-malonyltransferase: fabD, E2K99_14260.
- 4-Hydroxybenzoyl-CoA <=> 4-Hydroxybenzoate. 4-Hydroxybenzoyl-CoA + H2O <=> 4-Hydroxybenzoate + CoA (R01301, EC 3.1.2.23). Catalysed by 4-hydroxybenzoyl-CoA thioesterase: E2K99_20880.
- Pyruvate <=> Phosphoenolpyruvate. ATP + Pyruvate + H2O <=> AMP + Phosphoenolpyruvate + Orthophosphate (R00199, EC 2.7.9.2). Catalysed by pyruvate, water dikinase: ppsA (E2K99_11465).
- Pyruvate <=> Phosphoenolpyruvate. ATP + Pyruvate <=> ADP + Phosphoenolpyruvate (R00200, EC 2.7.1.40). Catalysed by pyruvate kinase: pyk (E2K99_03695), pyk (E2K99_16765).
- Pyruvate <=> Acetyl-CoA. Pyruvate + CoA + NAD+ <=> Acetyl-CoA + CO2 + NADH + H+ (R00209, EC 1.2.1.104). Catalysed by pyruvate dehydrogenase E1 component: aceE (E2K99_07355), mdeB (E2K99_20700); dihydrolipoyl dehydrogenase: lpdA; pyruvate dehydrogenase E2 component (dihydrolipoyllysine-residue acetyltransferase): aceF (E2K99_07360).
- Oxaloacetate <=> Phosphoenolpyruvate. GTP + Oxaloacetate <=> GDP + Phosphoenolpyruvate + CO2 (R00431, EC 4.1.1.32). Catalysed by phosphoenolpyruvate carboxykinase (GTP): E2K99_22245.
- Oxaloacetate <=> Phosphoenolpyruvate. ITP + Oxaloacetate <=> IDP + Phosphoenolpyruvate + CO2 (R00726, EC 4.1.1.32). Catalysed by phosphoenolpyruvate carboxykinase (GTP): E2K99_22245.
- 4-Coumarate <=> 4-Hydroxystyrene. 4-Coumarate <=> 4-Hydroxystyrene + CO2 (R02952, EC 4.1.1.102). Catalysed by flavin prenyltransferase: E2K99_20690.
- Sinapyl alcohol <=> Syringyl lignin (R03919, EC 1.11.1.21). Catalysed by catalase-peroxidase: katG (E2K99_06080).
- Dopamine <=> 3,4-Dihydroxyphenylacetaldehyde. Dopamine + H2O + Oxygen <=> 3,4-Dihydroxyphenylacetaldehyde + Ammonia + Hydrogen peroxide (R04300, EC 1.4.3.21). Catalysed by primary-amine oxidase: tynA (E2K99_14770).
- L-Tyrosine <=> 3-(4-Hydroxyphenyl)pyruvate. L-Tyrosine + 2-Oxoglutarate <=> 3-(4-Hydroxyphenyl)pyruvate + L-Glutamate (R00734, EC 2.6.1.57, 2.6.1.9). Catalysed by histidinol-phosphate aminotransferase: E2K99_21205, E2K99_24780; aromatic-amino-acid transaminase: E2K99_16240, E2K99_22945.
- Coniferyl alcohol <=> Guaiacyl lignin (R02596, EC 1.11.1.21). Catalysed by catalase-peroxidase: katG.
- 4-Coumaryl alcohol <=> p-Hydroxyphenyl lignin (R04007, EC 1.11.1.21). Catalysed by catalase-peroxidase: katG.
- Dimethylallyl diphosphate <=> tRNA containing 6-isopentenyladenosine. Dimethylallyl diphosphate + tRNA adenine <=> Diphosphate + tRNA containing 6-isopentenyladenosine (R01122, EC 2.5.1.75). Catalysed by tRNA dimethylallyltransferase: miaA (E2K99_04030).
- Dimethylallyl diphosphate <=> 1-Hydroxy-2-methyl-2-butenyl 4-diphosphate. Dimethylallyl diphosphate + 2 Oxidized ferredoxin + H2O <=> 1-Hydroxy-2-methyl-2-butenyl 4-diphosphate + 2 Reduced ferredoxin + 2 H+ (R08210, EC 1.17.7.4). Catalysed by 4-hydroxy-3-methylbut-2-en-1-yl diphosphate reductase: ispH.
- Menaquinone <=> Menaquinol. Menaquinone + H+ + NADH <=> Menaquinol + NAD+ (R02964, EC 1.6.5.2). Catalysed by NAD(P)H dehydrogenase (quinone): E2K99_12570; NAD(P)H dehydrogenase (quinone): wrbA (E2K99_17030), E2K99_18200, E2K99_23590.
- Phylloquinol <=> Phylloquinone. Phylloquinone + NADH + H+ <=> Phylloquinol + NAD+ (R03816, EC 1.6.5.2). Catalysed by NAD(P)H dehydrogenase (quinone): E2K99_12570; NAD(P)H dehydrogenase (quinone): wrbA, E2K99_18200, E2K99_23590.
- Diacetyl <=> (S)-Acetoin. Diacetyl + NADH + H+ <=> (S)-Acetoin + NAD+ (R09078, EC 1.1.1.304). Catalysed by meso-butanediol dehydrogenase / (S,S)-butanediol dehydrogenase / diacetyl reductase: E2K99_13135.
- L-Valine <=> 3-Methyl-2-oxobutanoic acid. L-Valine + Pyruvate <=> 3-Methyl-2-oxobutanoic acid + L-Alanine (R01215, EC 2.6.1.66). Catalysed by alanine-synthesizing transaminase: E2K99_10935.
- 2-Oxoglutarate <=> Succinyl-CoA. 2-Oxoglutarate + CoA + NAD+ <=> Succinyl-CoA + CO2 + NADH + H+ (R08549, EC 1.2.1.105). Catalysed by 2-oxoglutarate dehydrogenase E1 component: E2K99_13710, E2K99_15270; dihydrolipoyl dehydrogenase: lpdA; 2-oxoglutarate dehydrogenase E2 component (dihydrolipoamide succinyltransferase): odhB (E2K99_15265).
- L-Glutamate <=> 2-Oxoglutarate. 2 L-Glutamate + NADP+ <=> L-Glutamine + 2-Oxoglutarate + NADPH + H+ (R00114, EC 1.4.1.13). Catalysed by glutamate synthase (NADPH) large chain: E2K99_20150; glutamate synthase (NADPH) small chain: E2K99_20145.
- L-Glutamate <=> L-Glutamyl 5-phosphate. ATP + L-Glutamate <=> ADP + L-Glutamyl 5-phosphate (R00239, EC 2.7.2.11). Catalysed by glutamate 5-kinase: E2K99_02105.
- L-Glutamate <=> N-Acetyl-L-glutamate. Acetyl-CoA + L-Glutamate <=> CoA + N-Acetyl-L-glutamate (R00259, EC 2.3.1.1). Catalysed by glutamate N-acetyltransferase / amino-acid N-acetyltransferase: argJ (E2K99_01845); amino-acid N-acetyltransferase: E2K99_17905.
- N-Acetyl-L-glutamate <=> N-Acetyl-L-glutamate 5-phosphate. ATP + N-Acetyl-L-glutamate <=> ADP + N-Acetyl-L-glutamate 5-phosphate (R02649, EC 2.7.2.8). Catalysed by acetylglutamate kinase: argB (E2K99_22190).
- Uroporphyrinogen I <=> Coproporphyrinogen I. Uroporphyrinogen I <=> Coproporphyrinogen I + 4 CO2 (R04972, EC 4.1.1.37). Catalysed by uroporphyrinogen decarboxylase: E2K99_22485.
- Protoporphyrin <=> Magnesium protoporphyrin. ATP + Protoporphyrin + Magnesium cation + H2O <=> ADP + Orthophosphate + Magnesium protoporphyrin + 2 H+ (R03877, EC 6.6.1.1). Catalysed by magnesium chelatase subunit D: E2K99_14155.
- Heme <=> Heme O. Heme + H2O + trans,trans-Farnesyl diphosphate <=> Heme O + Diphosphate (R07411, EC 2.5.1.141). Catalysed by heme o synthase: E2K99_21500.
- Heme O <=> Heme A. Heme O + H2O + 2 Acceptor <=> Heme A + 2 Reduced acceptor (R07412, EC 1.17.99.9). Catalysed by heme a synthase: E2K99_21505.
- Heme <=> Biliverdin-IX-delta. Heme + 3 Reduced acceptor + 3 Oxygen <=> Biliverdin-IX-delta + CO + Fe2+ + 3 Acceptor + 3 H2O (R11816, EC 1.14.99.58). Catalysed by heme oxygenase (biliverdin-IX-beta and delta-forming): E2K99_23910.
- 3-Phospho-D-glycerate <=> 3-Phospho-D-glyceroyl phosphate. ATP + 3-Phospho-D-glycerate <=> ADP + 3-Phospho-D-glyceroyl phosphate (R01512, EC 2.7.2.3). Catalysed by phosphoglycerate kinase: E2K99_03690.
- 3-Phospho-D-glycerate <=> 3-Phosphonooxypyruvate. 3-Phospho-D-glycerate + NAD+ <=> 3-Phosphonooxypyruvate + NADH + H+ (R01513, EC 1.1.1.95). Catalysed by D-3-phosphoglycerate dehydrogenase / 2-oxoglutarate reductase: E2K99_22255, E2K99_23445.
- L-Serine <=> Pyruvate. L-Serine <=> Pyruvate + Ammonia (R00220, EC 4.3.1.19). Catalysed by threonine dehydratase: E2K99_00270, E2K99_09160, ilvA (E2K99_20070).
- L-Serine <=> O-Phospho-L-serine. O-Phospho-L-serine + H2O <=> L-Serine + Orthophosphate (R00582, EC 3.1.3.3). Catalysed by phosphoserine phosphatase: serB (E2K99_15530).
- O-Phospho-L-serine <=> 3-Phosphonooxypyruvate. O-Phospho-L-serine + 2-Oxoglutarate <=> 3-Phosphonooxypyruvate + L-Glutamate (R04173, EC 2.6.1.52). Catalysed by phosphoserine aminotransferase: serC (E2K99_18795).
- L-Cystathionine <=> L-Homocysteine. L-Cystathionine + H2O <=> L-Homocysteine + Ammonia + Pyruvate (R01286, EC 4.4.1.13). Catalysed by cysteine-S-conjugate beta-lyase: E2K99_12600, E2K99_15380.
- L-Homocysteine <=> L-Methionine. 5-Methyltetrahydrofolate + L-Homocysteine <=> Tetrahydrofolate + L-Methionine (R00946, EC 2.1.1.13). Catalysed by 5-methyltetrahydrofolate--homocysteine methyltransferase: metH (E2K99_22445).
- 2-(2'-Methylthio)ethylmalic acid <=> 3-(2'-Methylthio)ethylmalic acid (R08620, EC 4.2.1.170). Catalysed by 3-isopropylmalate/(R)-2-methylmalate dehydratase large subunit: leuC.
- 2-Oxo-5-methylthiopentanoic acid <=> Homomethionine. 2-Oxo-5-methylthiopentanoic acid + L-Amino acid <=> Homomethionine + 2-Oxo acid (R08622, EC 2.6.1.-). Catalysed by branched-chain amino acid aminotransferase: E2K99_03675.
- L-Homocysteine <=> L-Methionine. 5-Methyltetrahydropteroyltri-L-glutamate + L-Homocysteine <=> Tetrahydropteroyltri-L-glutamate + L-Methionine (R04405, EC 2.1.1.14). Catalysed by 5-methyltetrahydropteroyltriglutamate--homocysteine methyltransferase: E2K99_03225.
- D-Glycerate <=> 2-Phospho-D-glycerate. D-Glycerate + ATP <=> 2-Phospho-D-glycerate + ADP (R08572, EC 2.7.1.165). Catalysed by glycerate 2-kinase: E2K99_10200.
- 2-Phospho-D-glycerate <=> Phosphoenolpyruvate. 2-Phospho-D-glycerate <=> Phosphoenolpyruvate + H2O (R00658, EC 4.2.1.11). Catalysed by enolase 1/2/3: E2K99_14525.
- 2-Phospho-D-glycerate <=> 3-Phospho-D-glycerate (R01518, EC 5.4.2.11). Catalysed by 2,3-bisphosphoglycerate-dependent phosphoglycerate mutase: gpmA (E2K99_01075); 2,3-bisphosphoglycerate-dependent phosphoglycerate mutase: E2K99_02325.
- Ammonia <=> L-Glutamine. L-Glutamine + H2O <=> L-Glutamate + Ammonia (R00256, EC 3.5.1.38, 6.3.5.5). Catalysed by carbamoyl-phosphate synthase large subunit: carB; carbamoyl-phosphate synthase small subunit: carA; glutamin-(asparagin-)ase: E2K99_07295.
- L-Proline <=> (S)-1-Pyrroline-5-carboxylate. L-Proline + NAD+ <=> (S)-1-Pyrroline-5-carboxylate + NADH + H+ (R01248, EC 1.5.1.2). Catalysed by pyrroline-5-carboxylate reductase: E2K99_19445.
- L-Proline <=> (S)-1-Pyrroline-5-carboxylate. L-Proline + NADP+ <=> (S)-1-Pyrroline-5-carboxylate + NADPH + H+ (R01251, EC 1.5.1.2). Catalysed by pyrroline-5-carboxylate reductase: E2K99_19445.
- L-Proline <=> (S)-1-Pyrroline-5-carboxylate. L-Proline + Quinone <=> (S)-1-Pyrroline-5-carboxylate + Hydroquinone (R01253, EC 1.5.5.2). Catalysed by RHH-type transcriptional regulator, proline utilization regulon repressor / proline dehydrogenase / delta 1-pyrroline-5-carboxylate dehydrogenase: putA (E2K99_01185).
- ATP + Glycerol <=> ADP + sn-Glycerol 3-phosphate (R00847, EC 2.7.1.30). Catalysed by glycerol kinase: glpK (E2K99_04420), E2K99_13995.
- Links D-Glyceraldehyde and D-Glycerate. D-Glyceraldehyde + NAD+ + H2O <=> D-Glycerate + NADH + H+ (R01752, EC 1.2.1.3). Catalysed by aldehyde dehydrogenase (NAD+): E2K99_04750, E2K99_05460, E2K99_11820.
- Phosphatidate <=> CDP-diacylglycerol. CDP-diacylglycerol + H2O <=> CMP + Phosphatidate (R01797, EC 3.6.1.26). Catalysed by CDP-diacylglycerol pyrophosphatase: E2K99_01560.
- CDP-diacylglycerol <=> Phosphatidylserine. CDP-diacylglycerol + L-Serine <=> CMP + Phosphatidylserine (R01800, EC 2.7.8.8). Catalysed by CDP-diacylglycerol---serine O-phosphatidyltransferase: pssA (E2K99_08800).
- Phosphatidylserine <=> Phosphatidylethanolamine. Phosphatidylserine <=> Phosphatidylethanolamine + CO2 (R02055, EC 4.1.1.65). Catalysed by phosphatidylserine decarboxylase: E2K99_08795.
- Phosphatidylethanolamine <=> Phosphatidate. Phosphatidylethanolamine + H2O <=> Ethanolamine + Phosphatidate (R02051, EC 3.1.4.4). Catalysed by phospholipase D1/2: E2K99_13145, E2K99_20935.
- Phosphatidate <=> CDP-diacylglycerol. CTP + Phosphatidate <=> Diphosphate + CDP-diacylglycerol (R01799, EC 2.7.7.41). Catalysed by phosphatidate cytidylyltransferase: E2K99_00390, E2K99_11395.
- Phosphatidylcholine <=> Phosphatidate. Phosphatidylcholine + H2O <=> Phosphatidate + Choline (R01310, EC 3.1.4.4). Catalysed by phospholipase D1/2: E2K99_13145, E2K99_20935.
- Phosphatidate <=> 1-Acyl-sn-glycerol 3-phosphate. Phosphatidate + CoA <=> 1-Acyl-sn-glycerol 3-phosphate + Acyl-CoA (R02241, EC 2.3.1.51). Catalysed by 1-acyl-sn-glycerol-3-phosphate acyltransferase: E2K99_02640, E2K99_03920.
